ArabidopsisCoreModel (emilpaulitz/PCM): gluconeogenesis, glycolysis
Organism: Arabidopsis thaliana
4 reactions and 9 genes.

- H2O + Phosphoenolpyruvate <-> 2-Phosphoglycerate in the cytosol. Enolase (EC 4.2.1.11), encoded by ENOC [AT2G29560] or LOS2 [AT2G36530].
- 2-Phosphoglycerate <-> (R)-3-phosphoglycerate in the cytosol. PGA mutase (EC 5.4.2.12), encoded by AT3G50520 or iPGAM1 [AT1G09780] or iPGAM2 [AT3G08590].
- ATP + (R)-3-phosphoglycerate <-> ADP + 3-Phospho-D-glyceroyl phosphate in the cytosol. PGA kinase (EC 2.7.2.3), encoded by PGK1 [AT3G12780] or PGK [AT1G79550].
- Orthophosphate + D-Glyceraldehyde 3-phosphate + NAD+ <-> NADH + 3-Phospho-D-glyceroyl phosphate in the cytosol. GAP dehydrogenase (EC 1.2.1.12), encoded by GAPC1 [AT3G04120] or GAPC2 [AT1G13440].